242750.0 (lanl/friendlyNets): Valine, leucine and isoleucine biosynthesis
Organism: Hallella bergensis
12 reactions and 10 genes.
The model file names no subsystems; reactions are grouped by the subsystem or pathway that their identifiers have in BiGG, VMH, KEGG or MetaCyc, so a group may be only a fragment of its pathway.

- H2O + Acetyl-CoA + 3-Methyl-2-oxobutanoate => 2-Isopropylmalate + CoA + H+ in the cytosol. acetyl-CoA:3-methyl-2-oxobutanoate C-acetyltransferase (thioester-hydrolysing, carboxymethyl-forming) (EC 2.3.3.13, 4.1.3.12), encoded by EFA43216.1.
- 2-Isopropylmalate <=> H2O + 2-Isopropylmaleate in the cytosol. 2-Isopropylmalate hydro-lyase (EC 4.2.1.33), encoded by (EFA43214.1 and EFA43215.1) or EFA43215.1 or EFA43214.1.
- 3-Isopropylmalate <=> 2-Isopropylmaleate + H2O in the cytosol. 3-Isopropylmalate hydro-lyase (EC 4.2.1.33), encoded by (EFA43214.1 and EFA43215.1) or EFA43215.1 or EFA43214.1.
- 2,3-Dihydroxy-3-methylvalerate + NADP <=> (R)-3-Hydroxy-3-methyl-2-oxopentanoate + NADPH + H+ in the cytosol. (R)-2,3-Dihydroxy-3-methylpentanoate:NADP+ oxidoreductase (isomerizing) (EC 1.1.1.86), encoded by EFA43798.1.
- NAD + 3-Isopropylmalate <=> 2-isopropyl-3-oxosuccinate + NADH + H+ in the cytosol. 3-Isopropylmalate:NAD+ oxidoreductase (EC 1.1.1.85), encoded by EFA43249.1.
- H+ + 2-isopropyl-3-oxosuccinate => CO2 + 4MOP in the cytosol. 2-Oxo-4-methyl-3-carboxypentanoate decarboxylation, no gene assigned.
- 2,3-Dihydroxy-3-methylvalerate => H2O + 3MOP in the cytosol. (R)-2,3-Dihydroxy-3-methylpentanoate hydro-lyase (EC 4.2.1.9), encoded by EFA43794.1.
- 2-Oxobutyrate + NADH + CO2 <=> D-erythro-3-Methylmalate + NAD in the cytosol. (2R,3S)-3-methylmalate:NAD+ oxidoreductase (EC 1.1.1.85), encoded by EFA43249.1.
- NADP + 2,3-Dihydroxy-isovalerate <=> 2-Oxo-3-hydroxyisovalerate + NADPH + H+ in the cytosol. (R)-2,3-Dihydroxy-3-methylbutanoate:NADP+ oxidoreductase (isomerizing) (EC 1.1.1.86), encoded by EFA43798.1.
- H2O + Pyruvate + Acetyl-CoA => D-Citramalate + CoA + H+ in the cytosol. rxn05109 (EC 2.3.1.182), encoded by EFA43213.1 or EFA43250.1.
- Pyruvate + H+ + 2-Oxobutyrate => 2-Aceto-2-hydroxybutanoate + CO2 in the cytosol. pyruvate:2-oxobutanoate acetaldehydetransferase (decarboxylating) (EC 2.2.1.6), encoded by EFA43796.1 or EFA43795.1.
- 2-Aceto-2-hydroxybutanoate => (R)-3-Hydroxy-3-methyl-2-oxopentanoate in the cytosol. (S)-2-Aceto-2-hydroxybutanoate:NADP+ oxidoreductase (isomerizing) (EC 1.1.1.86, 5.4.99.3), no gene assigned.

Genes: EFA43216.1, EFA43798.1, EFA43214.1, EFA43215.1, EFA43249.1, EFA43794.1, EFA43213.1, EFA43250.1, EFA43796.1, EFA43795.1